One subsystem of SRR9222407.asm1 (Gibbons-Lab/2021_microbiome_course_data), a genome-scale metabolic model of an organism or community that the file does not name: 129 reactions and 176 genes.
The model file names no subsystems; reactions are grouped by the subsystem or pathway that their identifiers have in BiGG, VMH, KEGG or MetaCyc, so a group may be only a fragment of its pathway.

1. 4-amino-4-deoxychorismate synthase, EC 2.6.1.85
   Chorismate + L-Glutamine → 4-amino-4-deoxychorismate + L-Glutamate  (cytosol)
   Genes: k141_1104_10 or k141_1775_5 or k141_3151_1 or k141_678_5 or (k141_1104_10 and k141_1104_9) or (k141_1104_10 and k141_1780_21) or (k141_1104_10 and k141_678_5)

2. 4-aminobenzoate synthase, EC 4.1.3.38
   4-amino-4-deoxychorismate → 4-Aminobenzoate + H+ + Pyruvate  (cytosol)
   Genes: k141_1071_22 or k141_1104_10 or k141_2876_8 or k141_3151_1

3. Dihydropteroate synthase, EC 2.5.1.15
   4-Aminobenzoate + 6-hydroxymethyl-dihydropterin pyrophosphate → Dihydropteroate + Diphosphate  (cytosol)
   Genes: k141_3125_3 or k141_961_5

4. Dihydrofolate synthase, EC 6.3.2.12, 6.3.2.17
   ATP + Dihydropteroate + L-Glutamate → ADP + 7,8-Dihydrofolate + H+ + Phosphate  (cytosol)
   Genes: k141_1653_1 or k141_234_6

5. Dihydrofolate reductase, EC 1.5.1.3
   7,8-Dihydrofolate + H+ + Nicotinamide adenine dinucleotide phosphate - reduced ⇌ Nicotinamide adenine dinucleotide phosphate + 5,6,7,8-Tetrahydrofolate  (cytosol)
   Genes: k141_1734_2 or k141_2081_2 or k141_2081_3 or k141_450_1 or k141_961_5

6. 1-deoxy-D-xylulose 5-phosphate synthase, EC 2.2.1.7
   Glyceraldehyde 3-phosphate + H+ + Pyruvate → CO2 + 1-deoxy-D-xylulose 5-phosphate  (cytosol)
   Genes: k141_2146_4 or k141_2724_6

7. 1-deoxy-D-xylulose reductoisomerase, EC 1.1.1.267
   1-deoxy-D-xylulose 5-phosphate + H+ + Nicotinamide adenine dinucleotide phosphate - reduced → 2-C-methyl-D-erythritol 4-phosphate + Nicotinamide adenine dinucleotide phosphate  (cytosol)
   Genes: k141_1105_2 or k141_1166_23

8. 2-C-methyl-D-erythritol 4-phosphate cytidylyltransferase, EC 2.7.7.60
   2-C-methyl-D-erythritol 4-phosphate + CTP + H+ → 4-(cytidine 5'-diphospho)-2-C-methyl-D-erythritol + Diphosphate  (cytosol)
   Genes: k141_1228_3 or k141_156_8 or k141_2363_33 or k141_2566_15 or k141_925_5

9. 4-(cytidine 5'-diphospho)-2-C-methyl-D-erythritol kinase, EC 2.7.1.148
   4-(cytidine 5'-diphospho)-2-C-methyl-D-erythritol + ATP → 2-phospho-4-(cytidine 5'-diphospho)-2-C-methyl-D-erythritol + ADP + H+  (cytosol)
   Genes: k141_234_9 or k141_249_6

10. 2-C-methyl-D-erythritol 2,4-cyclodiphosphate synthase, EC 4.6.1.12
   2-phospho-4-(cytidine 5'-diphospho)-2-C-methyl-D-erythritol → 2-C-methyl-D-erythritol 2,4-cyclodiphosphate + CMP  (cytosol)
   Genes: k141_2016_2 or k141_2566_15

11. 2C-methyl-D-erythritol 2,4 cyclodiphosphate dehydratase
   2-C-methyl-D-erythritol 2,4-cyclodiphosphate + Nicotinamide adenine dinucleotide - reduced → 1-hydroxy-2-methyl-2-(E)-butenyl 4-diphosphate + H2O + Nicotinamide adenine dinucleotide  (cytosol)
   Genes: k141_2219_6 or k141_2653_2

12. 1-hydroxy-2-methyl-2-(E)-butenyl 4-diphosphate reductase (dmpp), EC 1.17.1.2
   1-hydroxy-2-methyl-2-(E)-butenyl 4-diphosphate + H+ + Nicotinamide adenine dinucleotide - reduced → Dimethylallyl diphosphate + H2O + Nicotinamide adenine dinucleotide  (cytosol)
   Genes: k141_1860_8 or k141_3161_13

13. Dimethylallyltranstransferase, EC 2.5.1.1
   Dimethylallyl diphosphate + Isopentenyl diphosphate → Geranyl diphosphate + Diphosphate  (cytosol)
   Genes: k141_1152_3 or k141_3161_17 or k141_67_5

14. Geranyltranstransferase, EC 2.5.1.10
   Geranyl diphosphate + Isopentenyl diphosphate → Farnesyl diphosphate + Diphosphate  (cytosol)
   Genes: k141_1152_3 or k141_3161_17 or k141_67_5 or k141_753_16

15. Octaprenyl pyrophosphate synthase, EC 2.5.1.90
   Farnesyl diphosphate + 5 Isopentenyl diphosphate → All-trans-Octaprenyl diphosphate + 5 Diphosphate  (cytosol)
   Genes: k141_1744_23 or k141_67_5

16. 1,4-dihydroxy-2-naphthoate octaprenyltransferase, EC 2.5.1.74
   1,4-Dihydroxy-2-naphthoate + H+ + All-trans-Octaprenyl diphosphate → 2-Demethylmenaquinol 8 + CO2 + Diphosphate  (cytosol)
   Genes: k141_712_7

17. S-adenosylmethione:2-demthylmenaquinole methyltransferase (menaquinone 8), EC 2.1.1.163
   2-Demethylmenaquinol 8 + S-Adenosyl-L-methionine → S-Adenosyl-L-homocysteine + H+ + Menaquinol 8  (cytosol)
   Genes: k141_268_2

18. Undecaprenyl diphosphate synthase, EC 2.5.1.31
   Farnesyl diphosphate + 8 Isopentenyl diphosphate + H+ → 8 Diphosphate + Undecaprenyl diphosphate  (cytosol)
   Genes: k141_753_16 or (k141_67_5 and k141_753_16)

19. 1-hydroxy-2-methyl-2-(E)-butenyl 4-diphosphate reductase (ipdp), EC 1.17.1.2
   1-hydroxy-2-methyl-2-(E)-butenyl 4-diphosphate + H+ + Nicotinamide adenine dinucleotide - reduced → H2O + Isopentenyl diphosphate + Nicotinamide adenine dinucleotide  (cytosol)
   Genes: k141_1860_8 or k141_3161_13

20. Pyridoxine 5'-phosphate synthase
   1-deoxy-D-xylulose 5-phosphate + Nicotinamide adenine dinucleotide + O-Phospho-4-hydroxy-L-threonine → CO2 + 2 H2O + H+ + Nicotinamide adenine dinucleotide - reduced + Pyridoxine 5'-phosphate + Phosphate  (cytosol)
   Genes: k141_1620_1 or k141_3055_28 or (k141_1620_1 and k141_2264_3) or (k141_1620_1 and k141_3055_28) or (k141_2036_5 and k141_3055_28)

21. Pyridoxine 5'-phosphate oxidase, EC 1.4.3.5
   O2 + Pyridoxine 5'-phosphate → Hydrogen peroxide + Pyridoxal 5'-phosphate  (cytosol)
   Genes: k141_2317_17

22. D-alanine transaminase
   D-Alanine + Pyridoxal 5'-phosphate → Pyridoxamine 5'-phosphate + Pyruvate  (cytosol)
   Genes: k141_2549_6 or k141_512_2

23. Pyridoxamine 5'-phosphate oxidase, EC 1.4.3.5
   H2O + O2 + Pyridoxamine 5'-phosphate → Hydrogen peroxide + Ammonium + Pyridoxal 5'-phosphate  (cytosol)
   Genes: k141_2317_17

24. Alanine transaminase
   L-Alanine + Pyridoxal 5'-phosphate → Pyridoxamine 5'-phosphate + Pyruvate  (cytosol)
   Genes: k141_2549_6 or k141_512_2

25. Pyridoxal 5-phosphate phosphatase, EC 3.1.3.74
   H2O + Pyridoxal 5'-phosphate → Phosphate + Pyridoxal  (cytosol)
   Genes: k141_1780_22

26. Pyridoxine 5-phosphate phosphatase, EC 3.1.3.74
   H2O + Pyridoxine 5'-phosphate → Phosphate + Pyridoxine  (cytosol)
   Genes: k141_1780_22

27. Pyridoxine kinase, EC 2.7.1.35
   ATP + Pyridoxine → ADP + H+ + Pyridoxine 5'-phosphate  (cytosol)
   Genes: k141_2687_12

28. Pyridoxine 5'-phosphate oxidase (anaerboic
   Nicotinamide adenine dinucleotide + Pyridoxine 5'-phosphate → H+ + Nicotinamide adenine dinucleotide - reduced + Pyridoxal 5'-phosphate  (cytosol)

29. Thiazole phosphate synthesis
   ATP + L-Cysteine + 1-deoxy-D-xylulose 5-phosphate + L-Tyrosine → 4-Hydroxy-benzyl alcohol + 4-Methyl-5-(2-phosphoethyl)-thiazole + L-Alanine + AMP + CO2 + H2O + H+ + Diphosphate  (cytosol)
   Genes: k141_2089_1 or k141_53_1 or k141_789_1 or (k141_1771_20 and k141_1909_1) or (k141_2089_1 and k141_797_9) or (k141_789_1 and k141_797_9)

30. Thiamine-phosphate diphosphorylase, EC 2.5.1.3
   2-Methyl-4-amino-5-hydroxymethylpyrimidine diphosphate + 4-Methyl-5-(2-phosphoethyl)-thiazole + H+ → Diphosphate + Thiamin monophosphate  (cytosol)
   Genes: k141_1320_3 or k141_942_30

31. Thiamine-phosphate kinase, EC 2.7.4.16
   ATP + Thiamin monophosphate → ADP + Thiamine diphosphate  (cytosol)
   Genes: k141_1422_4 or k141_858_1

32. 2-oxoglutarate decarboxylase, EC 4.1.1.71
   2-Oxoglutarate + H+ + Thiamine diphosphate → CO2 + Succinate semialdehyde-thiamin diphosphate anion  (cytosol)
   Genes: k141_1780_20

33. 2-succinyl-6-hydroxy-2,4-cyclohexadiene 1-carboxylate synthase
   Isochorismate + Succinate semialdehyde-thiamin diphosphate anion → 2-Succinyl-6-hydroxy-2,4-cyclohexadiene-1-carboxylate + Pyruvate + Thiamine diphosphate  (cytosol)
   Genes: k141_1780_20

34. O-succinylbenzoate-CoA synthase, EC 4.2.1.113
   2-Succinyl-6-hydroxy-2,4-cyclohexadiene-1-carboxylate → H2O + O-Succinylbenzoate  (cytosol)

35. O-succinylbenzoate-CoA ligase, EC 6.2.1.26
   ATP + Coenzyme A + O-Succinylbenzoate → AMP + Diphosphate + O-Succinylbenzoyl-CoA  (cytosol)
   Genes: k141_2199_21 or k141_319_10

36. 1,4-dihydroxy-2-napthoyl-CoA synthase
   H+ + O-Succinylbenzoyl-CoA → 1,4-dihydroxy-2-napthoyl-CoA + H2O  (cytosol)
   Genes: k141_1780_19 or k141_709_3

37. 1,4-dihydroxy-2-napthoyl-CoA thioesterase
   1,4-dihydroxy-2-napthoyl-CoA + H2O → Coenzyme A + 1,4-Dihydroxy-2-naphthoate + H+  (cytosol)
   Genes: k141_1780_22

38. Naphthoate synthase, EC 4.1.3.36
   O-Succinylbenzoyl-CoA → Coenzyme A + 1,4-Dihydroxy-2-naphthoate  (cytosol)
   Genes: k141_1780_19 or k141_709_3

39. Thiamin pyrophosphatase, EC 3.6.1.-, 3.6.1.15
   H2O + Thiamine diphosphate → H+ + Phosphate + Thiamin monophosphate  (cytosol)
   Genes: k141_1176_2

40. 8-amino-7-oxononanoate synthase, EC 2.3.1.47
   L-Alanine + H+ + Pimeloyl-CoA ⇌ 8-Amino-7-oxononanoate + CO2 + Coenzyme A  (cytosol)
   Genes: k141_117_5 or k141_1744_2 or k141_1865_1 or k141_192_22 or k141_192_59

41. Adenosylmethionine-8-amino-7-oxononanoate transaminase, EC 2.6.1.62
   8-Amino-7-oxononanoate + S-Adenosyl-L-methionine ⇌ S-Adenosyl-4-methylthio-2-oxobutanoate + 7,8-Diaminononanoate  (cytosol)
   Genes: k141_192_23

42. Dethiobiotin synthase, EC 6.3.3.3
   ATP + CO2 + 7,8-Diaminononanoate → ADP + Dethiobiotin + 3 H+ + Phosphate  (cytosol)
   Genes: k141_117_2 or k141_192_19

43. Biotin synthase (ala-L producing)
   L-Cysteine + Dethiobiotin ⇌ L-Alanine + Biotin + 2 H+  (cytosol)
   Genes: k141_192_24 or k141_999_3

44. Biotin synthase, EC 2.8.1.6
   Dethiobiotin + 2 Sulfur ⇌ Biotin + Hydrogen sulfide  (cytosol)
   Genes: k141_192_24 or k141_999_3

45. Biotin synthase, EC 2.8.1.6
   S-Adenosyl-L-methionine + Dethiobiotin + Sulfur → Biotin + 5'-Deoxyadenosine + H+ + L-Methionine  (cytosol)
   Genes: k141_999_3

46. 5'-deoxyadenosine nuclosidase
   5'-Deoxyadenosine + H2O → 5'-deoxyribose + Adenine  (cytosol)

47. DTBTST
   2 S-Adenosyl-L-methionine + Dethiobiotin + Sulfur → Biotin + 2 5'-Deoxyadenosine + 2 L-Methionine  (cytosol)
   Genes: k141_192_24

48. Glutamyl-tRNA synthetase, EC 6.1.1.17, 6.1.1.24
   ATP + L-Glutamate + TRNA (Glu) → AMP + L-Glutamyl-tRNA(Glu) + Diphosphate  (cytosol)
   Genes: k141_1336_3 or k141_206_2 or k141_21_32 or k141_949_2 or (k141_1336_3 and k141_206_2)

49. Glutamyl-tRNA reductase, EC 1.2.1.70
   L-Glutamyl-tRNA(Glu) + H+ + Nicotinamide adenine dinucleotide phosphate - reduced → L-Glutamate 1-semialdehyde + Nicotinamide adenine dinucleotide phosphate + TRNA (Glu)  (cytosol)

50. Glutamate-1-semialdehyde aminotransferase, EC 5.4.3.8
   L-Glutamate 1-semialdehyde ⇌ 5-Amino-4-oxopentanoate  (cytosol)

51. Porphobilinogen synthase, EC 4.2.1.24
   2 5-Amino-4-oxopentanoate → 2 H2O + H+ + Porphobilinogen  (cytosol)

52. O-Phospho-4-hydroxy-L-threonine:2-oxoglutarate aminotransferase, EC 2.6.1.52
   L-Glutamate + 2-Oxo-3-hydroxy-4-phosphobutanoate ⇌ 2-Oxoglutarate + O-Phospho-4-hydroxy-L-threonine  (cytosol)
   Genes: k141_1412_2 or k141_3112_2 or k141_606_3

53. 2-succinyl-5-enolpyruvyl-6-hydroxy-3-cyclohexene-1-carboxylate synthase, EC 2.2.1.9
   2-Oxoglutarate + H+ + Isochorismate → 2-succinyl-5-enolpyruvyl-6-hydroxy-3-cyclohexene-1-carboxylate + CO2  (cytosol)
   Genes: k141_1780_20

54. 2-succinyl-6-hydroxy-2,4-cyclohexadiene 1-carboxylate synthase, EC 4.2.99.20
   2-succinyl-5-enolpyruvyl-6-hydroxy-3-cyclohexene-1-carboxylate → 2-Succinyl-6-hydroxy-2,4-cyclohexadiene-1-carboxylate + Pyruvate  (cytosol)
   Genes: k141_1780_20

55. 4-Hydroxy-L-threonine synthase, EC 4.2.3.1
   H2O + O-Phospho-4-hydroxy-L-threonine → 4-Hydroxy-L-threonine + Phosphate  (cytosol)
   Genes: k141_1272_2 or k141_1706_6

56. 4-Hydroxy-L-threonine kinase, EC 2.7.1
   4-Hydroxy-L-threonine + ATP → ADP + H+ + O-Phospho-4-hydroxy-L-threonine  (cytosol)

57. Adenosyl cobinamide kinase, EC 2.7.1.156
   Adenosyl cobinamide + ATP → Adenosyl cobinamide phosphate + ADP + H+  (cytosol)
   Genes: k141_412_22 or k141_881_4

58. S-adenosylmethione:2-demethylmenaquinone methyltransferase
   2-Demethylmenaquinone 8 + S-Adenosyl-L-methionine → S-Adenosyl-L-homocysteine + H+ + Menaquinone 8  (cytosol)
   Genes: k141_268_2

59. L-aspartate oxidase
   L-Aspartate + Menaquinone 8 → H+ + Iminoaspartate + Menaquinol 8  (cytosol)
   Genes: k141_536_16

60. Quinolinate synthase, EC 2.5.1.72
   Dihydroxyacetone phosphate + Iminoaspartate → 2 H2O + Phosphate + Quinolinate  (cytosol)
   Genes: k141_1176_6 or k141_2150_2

61. Nicotinate-nucleotide diphosphorylase (carboxylating), EC 2.4.2.19
   2 H+ + 5-Phospho-alpha-D-ribose 1-diphosphate + Quinolinate → CO2 + Nicotinate D-ribonucleotide + Diphosphate  (cytosol)
   Genes: k141_2317_27 or k141_2827_7

62. 4-amino-2-methyl-5-phosphomethylpyrimidine synthetase
   5-amino-1-(5-phospho-D-ribosyl)imidazole + H2O + Nicotinamide adenine dinucleotide → 4-Amino-2-methyl-5-phosphomethylpyrimidine + 2 Formate + 3 H+ + Nicotinamide adenine dinucleotide - reduced  (cytosol)
   Genes: k141_942_29

63. Phosphomethylpyrimidine kinase, EC 2.7.4.7
   4-Amino-2-methyl-5-phosphomethylpyrimidine + ATP → 2-Methyl-4-amino-5-hydroxymethylpyrimidine diphosphate + ADP  (cytosol)
   Genes: k141_1320_3 or k141_2687_12 or k141_942_32

64. Aspartate 1-decarboxylase, EC 4.1.1.11, 4.1.1.15
   L-Aspartate + H+ → Beta-Alanine + CO2  (cytosol)
   Genes: k141_125_15 or k141_1705_17

65. Pantothenate synthase, EC 6.3.2.1
   Beta-Alanine + ATP + (R)-Pantoate → AMP + H+ + (R)-Pantothenate + Diphosphate  (cytosol)
   Genes: k141_1705_18 or k141_2488_2

66. Pantothenate kinase, EC 2.7.1.33
   ATP + (R)-Pantothenate → D-4'-Phosphopantothenate + ADP + H+  (cytosol)
   Genes: k141_3055_20 or k141_897_18

67. Phosphopantothenate-cysteine ligase, EC 6.3.2.5
   D-4'-Phosphopantothenate + CTP + L-Cysteine → N-((R)-4-Phosphopantothenoyl)-L-cysteine + CMP + H+ + Diphosphate  (cytosol)
   Genes: k141_2272_13 or k141_2847_11

68. Phosphopantothenoylcysteine decarboxylase, EC 4.1.1.36
   N-((R)-4-Phosphopantothenoyl)-L-cysteine + H+ → CO2 + Pantetheine 4'-phosphate  (cytosol)
   Genes: k141_2272_13 or k141_2847_11

69. Pantetheine-phosphate adenylyltransferase, EC 2.7.7.3
   ATP + H+ + Pantetheine 4'-phosphate → Dephospho-CoA + Diphosphate  (cytosol)
   Genes: k141_1311_24 or k141_2527_2

70. Dephospho-CoA kinase, EC 2.7.1.24
   ATP + Dephospho-CoA → ADP + Coenzyme A + H+  (cytosol)
   Genes: k141_192_75 or k141_3220_1

71. L-aspartate oxidase
   L-Aspartate + Ubiquinone-8 → H+ + Iminoaspartate + Ubiquinol-8  (cytosol)
   Genes: k141_536_16

72. L-aspartate oxidase, EC 1.5.99
   L-Aspartate + Fumarate → H+ + Iminoaspartate + Succinate  (cytosol)
   Genes: k141_536_16

73. L-aspartate oxidase, EC 1.4.3.16
   L-Aspartate + O2 → Hydrogen peroxide + H+ + Iminoaspartate  (cytosol)
   Genes: k141_536_16

74. 6-carboxyhexanoate-CoA ligase, EC 6.2.1.14
   ATP + Coenzyme A + Pimelate → AMP + Pimeloyl-CoA + Diphosphate  (cytosol)

75. 3,4-Dihydroxy-2-butanone-4-phosphate synthase, EC 4.1.99.12
   D-Ribulose 5-phosphate → 3,4-dihydroxy-2-butanone 4-phosphate + Formate  (cytosol)
   Genes: k141_119_2 or k141_348_4 or k141_367_7

76. Riboflavin synthase, EC 2.5.1.78, 2.5.1.9
   4-(1-D-Ribitylamino)-5-aminouracil + 3,4-dihydroxy-2-butanone 4-phosphate → 6,7-Dimethyl-8-(1-D-ribityl)lumazine + 2 H2O + Phosphate  (cytosol)
   Genes: k141_1705_31 or k141_2805_1 or (k141_1705_31 and k141_2805_1)

77. Riboflavin synthase, EC 2.5.1.9
   2 6,7-Dimethyl-8-(1-D-ribityl)lumazine → 4-(1-D-Ribitylamino)-5-aminouracil + Riboflavin C17H20N4O6  (cytosol)
   Genes: k141_1705_31 or k141_2805_1 or (k141_1705_31 and k141_2805_1)

78. Riboflavin kinase, EC 2.7.1.26
   ATP + Riboflavin C17H20N4O6 → ADP + FMN C17H19N4O9P + H+  (cytosol)
   Genes: k141_1720_1 or k141_1803_3

79. FMN adenylyltransferase, EC 2.7.7.2
   ATP + FMN C17H19N4O9P + H+ → Flavin adenine dinucleotide oxidized + Diphosphate  (cytosol)
   Genes: k141_1720_1 or k141_1803_3

80. FMN reductase, EC 1.5.1.-, 1.5.1.38, 1.5.1.39
   FMN C17H19N4O9P + H+ + Nicotinamide adenine dinucleotide phosphate - reduced → Reduced FMN + Nicotinamide adenine dinucleotide phosphate  (cytosol)
   Genes: k141_2628_18 or k141_407_3

81. 2,3-dihydroxybenzoylserine hydrolase
   2,3-dihydroxybenzoylserine + H2O → 2,3-Dihydroxybenzoate + L-Serine  (cytosol)

82. 2,3-dihydro-2,3-dihydroxybenzoate dehydrogenase, EC 1.3.1.28
   2,3-Dihydro-2,3-dihydroxybenzoate + Nicotinamide adenine dinucleotide ⇌ 2,3-Dihydroxybenzoate + H+ + Nicotinamide adenine dinucleotide - reduced  (cytosol)
   Genes: k141_160_11 or k141_411_36 or k141_584_3

83. 2,3-dihydroxybenzoate adenylate synthase, EC 2.7.7.58
   2,3-Dihydroxybenzoate + ATP + H+ → (2,3-Dihydroxybenzoyl)adenylate + Diphosphate  (cytosol)
   Genes: k141_2199_21

84. Enterochelin synthase
   3 (2,3-Dihydroxybenzoyl)adenylate + 3 L-seryl-AMP → 6 AMP + Enterochelin + 10 H+  (cytosol)

85. (L-seryl)adenylate synthase
   ATP + H+ + L-Serine ⇌ Diphosphate + L-seryl-AMP  (cytosol)
   Genes: k141_370_5

86. 1-Deoxy-D-xylulose kinase, EC 2.7.1
   ATP + 1-deoxy-D-xylulose → ADP + 1-deoxy-D-xylulose 5-phosphate + H+  (cytosol)
   Genes: k141_1033_3 or k141_1653_22

87. Erythrose 4-phosphate dehydrogenase, EC 1.2.1.72
   D-Erythrose 4-phosphate + H2O + Nicotinamide adenine dinucleotide ⇌ 4-Phospho-D-erythronate + 2 H+ + Nicotinamide adenine dinucleotide - reduced  (cytosol)
   Genes: k141_2195_5

88. Erythronate 4-phosphate (4per) dehydrogenase, EC 1.1.1.290
   4-Phospho-D-erythronate + Nicotinamide adenine dinucleotide ⇌ H+ + Nicotinamide adenine dinucleotide - reduced + 2-Oxo-3-hydroxy-4-phosphobutanoate  (cytosol)
   Genes: k141_1744_10 or k141_2864_4 or k141_42_3

89. GDP diphosphokinase, EC 2.7.6.5
   ATP + GDP → AMP + H+ + Guanosine 3',5'-bis(diphosphate)  (cytosol)
   Genes: k141_2423_21 or k141_2772_5 or k141_455_13

90. Guanosine-3',5'-bis(diphosphate) 3'-diphosphatase, EC 3.1.7.2
   H2O + Guanosine 3',5'-bis(diphosphate) → GDP + Diphosphate  (cytosol)
   Genes: k141_1831_12 or k141_2423_21 or k141_2772_5

91. Glutathione oxidoreductase, EC 1.8.1.7
   Oxidized glutathione + H+ + Nicotinamide adenine dinucleotide phosphate - reduced ⇌ 2 Reduced glutathione + Nicotinamide adenine dinucleotide phosphate  (cytosol)
   Genes: k141_2096_6 or k141_2272_21 or k141_2646_1 or k141_512_3

92. Formaldehyde glutathione ligase (spontaneous), EC 4.4.1.22
   Formaldehyde + Reduced glutathione ⇌ Hydroxymethylglutathione  (cytosol)
   Genes: none (spontaneous)

93. Formaldehyde dehydrogenase, EC 1.1.1.284
   Hydroxymethylglutathione + Nicotinamide adenine dinucleotide ⇌ S-Formylglutathione + H+ + Nicotinamide adenine dinucleotide - reduced  (cytosol)
   Genes: k141_1033_2 or k141_2189_3

94. S-Formylglutathione hydralase, EC 3.1.2.12
   S-Formylglutathione + H2O → Formate + Reduced glutathione + H+  (cytosol)
   Genes: k141_1451_9

95. Glutathione hydralase (periplasmic), EC 3.4.19.13
   Reduced glutathione + H2O → Cys Gly + L-Glutamate  (periplasm)

96. GTP cyclohydrolase I, EC 3.5.4.16
   GTP + H2O → 2-Amino-4-hydroxy-6-(erythro-1,2,3-trihydroxypropyl)dihydropteridine triphosphate + Formate + H+  (cytosol)
   Genes: k141_1228_10

97. Dihydroneopterin triphosphate pyrophosphatase, EC 3.6.1.67
   2-Amino-4-hydroxy-6-(erythro-1,2,3-trihydroxypropyl)dihydropteridine triphosphate + H2O → Dihydroneopterin monophosphate + H+ + Diphosphate  (cytosol)
   Genes: k141_115_2 or k141_2912_7 or k141_309_5 or k141_40_12

98. Dihydroneopterin monophosphate dephosphorylase, EC 3.6.1.-
   Dihydroneopterin monophosphate + H2O → Dihydroneopterin + Phosphate  (cytosol)
   Genes: k141_2912_7 or k141_3008_4 or k141_309_5 or k141_40_12 or k141_48_2

99. Dihydroneopterin aldolase reversible, EC 4.1.2.25
   Dihydroneopterin ⇌ 6-hydroxymethyl dihydropterin + Glycolaldehyde  (cytosol)
   Genes: k141_1796_7 or k141_515_2

100. 6-hydroxymethyl-dihydropterin pyrophosphokinase, EC 2.7.6.3
   6-hydroxymethyl dihydropterin + ATP → 6-hydroxymethyl-dihydropterin pyrophosphate + AMP + H+  (cytosol)
   Genes: k141_1003_63 or k141_194_2 or k141_961_5

101. GTP cyclohydrolase II (25drapp), EC 3.5.4.25
   GTP + 3 H2O → 2,5-Diamino-6-(ribosylamino)-4-(3H)-pyrimidinone 5'-phosphate + Formate + 2 H+ + Diphosphate  (cytosol)
   Genes: k141_119_2 or k141_367_7

102. Diaminohydroxyphosphoribosylaminopryrimidine deaminase (25drapp), EC 3.5.4.26
   2,5-Diamino-6-(ribosylamino)-4-(3H)-pyrimidinone 5'-phosphate + H2O + H+ → 5-Amino-6-(5'-phosphoribosylamino)uracil + Ammonium  (cytosol)
   Genes: k141_1799_1

103. 5-amino-6-(5-phosphoribosylamino)uracil reductase, EC 1.1.1.193
   5-Amino-6-(5'-phosphoribosylamino)uracil + H+ + Nicotinamide adenine dinucleotide phosphate - reduced → 5-Amino-6-(5'-phosphoribitylamino)uracil + Nicotinamide adenine dinucleotide phosphate  (cytosol)
   Genes: k141_1799_1 or k141_2913_5

104. Pyrimidine phosphatase, EC 3.1.3.-, 3.1.3.104
   5-Amino-6-(5'-phosphoribitylamino)uracil + H2O → 4-(1-D-Ribitylamino)-5-aminouracil + Phosphate  (cytosol)
   Genes: k141_89_6 or (k141_1705_31 and k141_2805_1)

105. GTP diphosphokinase, EC 2.7.6.5
   ATP + GTP → AMP + Guanosine 3'-diphosphate 5'-triphosphate + H+  (cytosol)
   Genes: k141_2423_21 or k141_2772_5 or k141_455_13

106. Guanosine 3'-diphosphate 5'-triphosphate 3'-diphosphatase, EC 3.1.7.2
   Guanosine 3'-diphosphate 5'-triphosphate + H2O → GTP + Diphosphate  (cytosol)
   Genes: k141_1831_12 or k141_2423_21 or k141_2772_5

107. Hydroxymethylpyrimidine kinase (ATP), EC 2.7.1.49
   4-Amino-5-hydroxymethyl-2-methylpyrimidine + ATP → 4-Amino-2-methyl-5-phosphomethylpyrimidine + ADP + H+  (cytosol)
   Genes: k141_1320_3 or k141_942_32

108. Isochorismate synthase, EC 5.4.4.2
   Chorismate ⇌ Isochorismate  (cytosol)
   Genes: k141_1775_5 or k141_1780_20 or k141_1780_21

109. Isochorismatase, EC 3.3.2.1
   H2O + Isochorismate → 2,3-Dihydro-2,3-dihydroxybenzoate + Pyruvate  (cytosol)

110. Lipoate-ATP adenylate transferase, EC 2.7.7.63, 6.3.1.20
   ATP + Lipoate + H+ → Lipoyl-AMP + Diphosphate  (cytosol)
   Genes: k141_2272_22

111. Lipoyl-adenylate protein ligase
   Lipoyl-AMP → AMP + Lipoate (protein bound)  (cytosol)
   Genes: k141_2272_22

112. 3-methyl-2-oxobutanoate hydroxymethyltransferase, EC 2.1.2.11
   3-Methyl-2-oxobutanoate + H2O + 5,10-Methylenetetrahydrofolate → 2-Dehydropantoate + 5,6,7,8-Tetrahydrofolate  (cytosol)
   Genes: k141_125_24 or k141_2396_9

113. 2-dehydropantoate 2-reductase, EC 1.1.1.169
   2-Dehydropantoate + H+ + Nicotinamide adenine dinucleotide phosphate - reduced → Nicotinamide adenine dinucleotide phosphate + (R)-Pantoate  (cytosol)
   Genes: k141_236_6 or k141_242_1 or k141_2687_11

114. NAD diphosphatase, EC 3.6.1.22, 3.6.1.9
   H2O + Nicotinamide adenine dinucleotide → AMP + 2 H+ + NMN  (cytosol)
   Genes: k141_1142_11 or k141_1161_3 or k141_1653_39 or k141_2592_5 or k141_897_12

115. Nicotinamide-nucleotide adenylyltransferase, EC 2.7.7.1, 2.7.7.18
   ATP + H+ + NMN → Nicotinamide adenine dinucleotide + Diphosphate  (cytosol)
   Genes: k141_2894_1 or k141_993_7

116. Nicotinamide-nucleotide amidase, EC 3.5.1.42
   H2O + NMN → Ammonium + Nicotinate D-ribonucleotide  (cytosol)
   Genes: k141_2199_27 or k141_2710_7

117. NAD kinase, EC 2.7.1.23
   ATP + Nicotinamide adenine dinucleotide → ADP + H+ + Nicotinamide adenine dinucleotide phosphate  (cytosol)
   Genes: k141_1259_3 or k141_2036_7

118. NAD synthase (nh3), EC 6.3.1.5, 6.3.5.1
   ATP + Deamino-NAD+ + Ammonium → AMP + H+ + Nicotinamide adenine dinucleotide + Diphosphate  (cytosol)
   Genes: k141_614_1

119. Pyridoxamine kinase, EC 2.7.1.35
   ATP + Pyridoxamine → ADP + H+ + Pyridoxamine 5'-phosphate  (cytosol)
   Genes: k141_2687_12

120. L threonine phosphate decarboxylase, EC 4.1.1.81
   H+ + L-Threonine O-3-phosphate → D-1-Aminopropan-2-ol O-phosphate + CO2  (cytosol)
   Genes: k141_1948_1 or k141_2586_4 or k141_416_12

121. Uroporphyrinogen-III synthase, EC 4.2.1.75
   Hydroxymethylbilane → H2O + Uroporphyrinogen III  (cytosol)
   Genes: k141_942_35

122. Uroporphyrinogen methyltransferase, EC 2.1.1.107
   2 S-Adenosyl-L-methionine + Uroporphyrinogen III → 2 S-Adenosyl-L-homocysteine + Dihydrosirohydrochlorin + H+  (cytosol)
   Genes: k141_1911_3 or k141_942_35

123. Sirohydrochlorin dehydrogenase (NAD), EC 1.3.1.76
   Dihydrosirohydrochlorin + Nicotinamide adenine dinucleotide → H+ + Nicotinamide adenine dinucleotide - reduced + Sirohydrochlorin  (cytosol)
   Genes: k141_1911_3 or k141_942_35

124. Sirohydrochlorin ferrochelatase, EC 4.99.1.4
   Fe2+ + Sirohydrochlorin → 3 H+ + Siroheme  (cytosol)
   Genes: k141_1911_3 or k141_942_35

125. Uroporphyrinogen decarboxylase (uroporphyrinogen III), EC 4.1.1.37
   4 H+ + Uroporphyrinogen III → 4 CO2 + Coproporphyrinogen III  (cytosol)

126. Coproporphyrinogen oxidase (O2 required), EC 1.3.3.3
   Coproporphyrinogen III + 2 H+ + O2 → 2 CO2 + 2 H2O + Protoporphyrinogen IX  (cytosol)
   Genes: k141_596_2 or (k141_596_2 and k141_813_5)

127. Protoporphyrinogen oxidase (aerobic), EC 1.3.3.4
   1.5 O2 + Protoporphyrinogen IX → 3 H2O + Protoporphyrin  (cytosol)
   Genes: k141_2913_3

128. Ferrochelatase, EC 4.99.1.1
   Fe2+ + Protoporphyrin → 2 H+ + Protoheme  (cytosol)
   Genes: k141_392_4

129. Oxygen Independent coproporphyrinogen-III oxidase, EC 1.3.98.3, 1.3.99.22
   2 S-Adenosyl-L-methionine + Coproporphyrinogen III → 2 CO2 + 2 5'-Deoxyadenosine + 2 L-Methionine + Protoporphyrinogen IX  (cytosol)
   Genes: k141_2045_2 or k141_596_2 or k141_813_5

Genes: k141_1272_2, k141_1706_6, k141_1071_22, k141_1104_10, k141_2876_8, k141_3151_1, k141_1775_5, k141_678_5, k141_1104_9, k141_1780_21, k141_412_22, k141_881_4, k141_2549_6, k141_512_2, k141_192_23, k141_268_2, k141_942_29, k141_117_5, k141_1744_2, k141_1865_1, k141_192_22, k141_192_59, k141_1799_1, k141_2913_5, k141_125_15, k141_1705_17, k141_536_16, k141_192_24, k141_999_3, k141_234_9, k141_249_6, k141_596_2, k141_813_5, k141_2045_2, k141_119_2, k141_348_4, k141_367_7, k141_117_2, k141_192_19, k141_160_11, k141_411_36, k141_584_3, k141_2199_21, k141_1734_2, k141_2081_2, k141_2081_3, k141_450_1, k141_961_5, k141_1653_1, k141_234_6, k141_712_7, k141_1780_19, k141_709_3, k141_1780_22, k141_1796_7, k141_515_2, k141_3125_3, k141_1152_3, k141_3161_17, k141_67_5, k141_1860_8, k141_3161_13, k141_2912_7, k141_3008_4, k141_309_5, k141_40_12, k141_48_2, k141_115_2, k141_192_75, k141_3220_1, k141_236_6, k141_242_1, k141_2687_11, k141_1105_2, k141_1166_23, k141_2146_4, k141_2724_6, k141_1033_3, k141_1653_22, k141_2195_5, k141_1033_2, k141_2189_3, k141_392_4, k141_1720_1, k141_1803_3, k141_2628_18, k141_407_3, k141_2423_21, k141_2772_5, k141_455_13, k141_1831_12, k141_1336_3, k141_206_2, k141_21_32, k141_949_2, k141_753_16, k141_2096_6, k141_2272_21, k141_2646_1, k141_512_3, k141_1228_10, k141_1320_3, k141_942_32, k141_1003_63, k141_194_2, k141_1780_20, k141_2272_22, k141_2219_6, k141_2653_2, k141_2016_2, k141_2566_15, k141_1228_3, k141_156_8, k141_2363_33, k141_925_5, k141_125_24, k141_2396_9, k141_1142_11, k141_1161_3, k141_1653_39, k141_2592_5, k141_897_12, k141_1259_3, k141_2036_7, k141_614_1, k141_2894_1, k141_993_7, k141_2199_27, k141_2710_7, k141_2317_27, k141_2827_7, k141_1744_23, k141_1412_2, k141_3112_2, k141_606_3, k141_1705_18, k141_2488_2, k141_2317_17, k141_1620_1, k141_3055_28, k141_2264_3, k141_2036_5, k141_1744_10, k141_2864_4, k141_42_3, k141_89_6, k141_1705_31, k141_2805_1, k141_2687_12, k141_3055_20, k141_897_18, k141_2272_13, k141_2847_11, k141_2913_3, k141_1311_24, k141_2527_2, k141_1176_6, k141_2150_2, k141_370_5, k141_1451_9, k141_1911_3, k141_942_35, k141_319_10, k141_1176_2, k141_1948_1, k141_2586_4, k141_416_12, k141_2089_1, k141_53_1, k141_789_1, k141_1771_20, k141_1909_1, k141_797_9, k141_1422_4, k141_858_1, k141_942_30

Subsystem: Cofactor and Prosthetic Group Biosynthesis